Path2Models BMID000000142650: Peptidoglycan biosynthesis
Organism: Chlamydophila pneumoniae (strain LPCoLN)
11 reactions and 7 genes.
The model assigns no subsystems; reactions are grouped by the KEGG pathway of their KEGG reaction, so a group may be only a fragment of its pathway. Arrows are two-way because the pipeline did not curate directions.

1. UDP-N-acetylmuramoyl-L-alanyl-D-glutamyl-meso-2,6-diaminoheptanedioate:D-alanyl-D-alanine ligase(ADP-forming), EC 6.3.2.10, 6.3.2.15
   H(+) + UDP-N-acetylmuramoyl-L-alanyl-D-glutamyl-6-carboxy-L-lysyl-D-alanyl-D-alanine + ADP + phosphate ⇌ UDP-N-acetylmuramoyl-L-alanyl-D-gamma-glutamyl-meso-2,6-diaminoheptanedioate(4-) + ATP + D-alanyl-D-alanine  (intracellular)
   Genes: CPK_ORF00311

2. UDP-N-acetylmuramoyl-L-alanyl-D-glutamyl-L-lysine:alanyl-D-alanine ligase (ADP-forming), EC 6.3.2.10
   H(+) + ADP + UDP-N-acetyl-alpha-D-muramoyl-L-alanyl-gamma-D-glutamyl-L-lysyl-D-alanyl-D-alanine + phosphate ⇌ ATP + D-alanyl-D-alanine + UDP-N-acetylmuramoyl-L-alanyl-D-gamma-glutamyl-L-lysine(3-)  (intracellular)
   Genes: CPK_ORF00311

3. UDP-N-acetylmuramoyl-L-alanyl-D-glutamate:(L)-meso-2,6-diaminoheptanedioate gamma-ligase (ADP-forming), EC 6.3.2.13
   H(+) + UDP-N-acetylmuramoyl-L-alanyl-D-gamma-glutamyl-meso-2,6-diaminoheptanedioate(4-) + ADP + phosphate ⇌ ATP + meso-2,6-diaminopimelic acid dizwitterion + UDP-N-acetylmuramoyl-L-alanyl-D-glutamate(4-)  (intracellular)
   Genes: CPK_ORF00927

4. UDP-N-acetylmuramoyl-L-alanine:D-glutamate ligase(ADP-forming), EC 6.3.2.9
   H(+) + ADP + phosphate + UDP-N-acetylmuramoyl-L-alanyl-D-glutamate(4-) ⇌ UDP-N-acetylmuramoyl-L-alaninate(3-) + ATP + D-glutamate  (intracellular)
   Genes: CPK_ORF00313

5. UDP-N-acetyl-D-glucosamine:N-acetyl-alpha-D-muramyl(oyl-L-Ala-gamma-D-Glu-L-Lys-D-Ala-D-Ala)-diphosphoundecaprenol 4-beta-N-acetylglucosaminlytransferase, EC 2.4.1.227
   H(+) + undecaprenyldiphosphonato-N-acetyl-(N-acetylglucosaminyl)muramoyl-L-alanyl-gamma-D-glutamyl-L-lysyl-D-alanyl-D-alanine + UDP ⇌ undecaprenyldiphosphonato-N-acetylmuramoyl-L-alanyl-D-gamma-glutamyl-L-lysyl-D-alanyl-D-alanine + UDP-N-acetyl-alpha-D-glucosamine(2-)  (intracellular)
   Genes: CPK_ORF00316

6. UDPMurAc(oyl-L-Ala-D-gamma-Glu-L-Lys-D-Ala-D-Ala):undecaprenyl-phosphate phospho-N-acetylmuramoyl-pentapeptide-transferase, EC 2.7.8.13
   undecaprenyldiphosphonato-N-acetylmuramoyl-L-alanyl-D-gamma-glutamyl-L-lysyl-D-alanyl-D-alanine + UMP(2-) ⇌ UDP-N-acetyl-alpha-D-muramoyl-L-alanyl-gamma-D-glutamyl-L-lysyl-D-alanyl-D-alanine + ditrans,octacis-undecaprenyl phosphate  (intracellular)
   Genes: CPK_ORF00312

7. UDP-N-acetylmuramoyl-L-alanyl-gamma-D-glutamyl-meso-2,6-diaminopimeloyl-D-alanyl-D-alanine:undecaprenyl-phosphate phospho-N-acetylmuramoyl-pentapeptide-transferase, EC 2.7.8.13
   UDP-N-acetylmuramoyl-L-alanyl-D-glutamyl-6-carboxy-L-lysyl-D-alanyl-D-alanine + ditrans,octacis-undecaprenyl phosphate ⇌ N-acetylmuramoyl-L-alanyl-D-glutamyl-meso-2,6-diaminopimelyl-D-alanyl-D-alanine-diphosphoundecaprenol + UMP(2-)  (intracellular)
   Genes: CPK_ORF00312

8. UDP-N-acetyl-D-glucosamine:undecaprenyl-diphospho-N-acetylmuramoyl-L-alanyl-gamma-D-glutamyl-meso-2,6-diaminopimeloyl-D-alanyl-D-alanine 4-beta-N-acetylglucosaminlytransferase, EC 2.4.1.227
   H(+) + N-acetylmuramoyl-L-alanyl-D-glutamyl-meso-2,6-diaminopimelyl-D-alanyl-D-alanine-diphosphoundecaprenyl-N-acetylglucosamine + UDP ⇌ N-acetylmuramoyl-L-alanyl-D-glutamyl-meso-2,6-diaminopimelyl-D-alanyl-D-alanine-diphosphoundecaprenol + UDP-N-acetyl-alpha-D-glucosamine(2-)  (intracellular)
   Genes: CPK_ORF00316

9. Phosphoenolpyruvate:UDP-N-acetyl-D-glucosamine 1-carboxyvinyl-transferase, EC 2.5.1.7
   UDP-N-acetyl-alpha-D-glucosamine(2-) + phosphoenolpyruvate ⇌ UDP-N-acetyl-3-O-(1-carboxylatovinyl)-alpha-D-glucosamine + phosphate  (intracellular)
   Genes: CPK_ORF01087

10. UDP-N-acetylmuramate:NADP+ oxidoreductase, EC 1.1.1.158
   H(+) + NADH(2-) + UDP-N-acetyl-3-O-(1-carboxylatovinyl)-alpha-D-glucosamine ⇌ UDP-N-acetyl-alpha-D-muramate + NAD(+)  (intracellular)
   Genes: CPK_ORF00412

11. UDP-N-acetylmuramate:NADP+ oxidoreductase, EC 1.1.1.158
   H(+) + UDP-N-acetyl-3-O-(1-carboxylatovinyl)-alpha-D-glucosamine + NADPH ⇌ NADP(+) + UDP-N-acetyl-alpha-D-muramate  (intracellular)
   Genes: CPK_ORF00412

Genes: CPK_ORF00311, CPK_ORF00927, CPK_ORF01087, CPK_ORF00412, CPK_ORF00316, CPK_ORF00312, CPK_ORF00313